Pathway: Biosynthesis of cofactors - Paenibacillus crassostreae (part 2 of 2)
KEGG pathway pcx01240
Organism: Paenibacillus crassostreae (Prokaryotes > Bacteria > Bacilli > Paenibacillus)
The steps and any description are KEGG's general ones. This genome's genes are matched to them by orthology.
Only part of this genome's gene assignments is listed here.

Heme biosynthesis, plants and bacteria, glutamate => heme (module M00121, partly present):
5) Porphobilinogen => Hydroxymethylbilane. Reaction R00084 (LPB68_06645), as in step 4 of module M00926.
6) Hydroxymethylbilane => Uroporphyrinogen III. Reaction R03165 (LPB68_13610, LPB68_06640), as in step 5 of module M00926.
7) Uroporphyrinogen III => Coproporphyrinogen III. Reaction R03197 (LPB68_18375), as in step 6 of module M00926.
8) Coproporphyrinogen III => Protoporphyrinogen IX. Reaction R03220 or R06895.
9) Protoporphyrinogen IX => Protoporphyrin. Protoporphyrinogen IX + 3 Oxygen <=> Protoporphyrin + 3 Hydrogen peroxide (R03222, EC 1.3.3.4). Catalysed by protoporphyrinogen/coproporphyrinogen III oxidase: LPB68_21255.
10) Protoporphyrin => Heme. Protoporphyrin + Fe2+ <=> Heme + 2 H+ (R00310, EC 4.98.1.1). Catalysed by protoporphyrin/coproporphyrin ferrochelatase: LPB68_18380.

Thiamine biosynthesis, prokaryotes, AIR (+ DXP/glycine) => TMP/TPP (module M00895, partly present):
1) Sulfur-carrier protein => Adenylyl-[sulfur-carrier protein]. Sulfur-carrier protein + ATP <=> Adenylyl-[sulfur-carrier protein] + Diphosphate (R07459, EC 2.7.7.73). Catalysed by sulfur carrier protein ThiS adenylyltransferase: LPB68_19285.
2) Adenylyl-[sulfur-carrier protein] => Thiocarboxy-[sulfur-carrier protein]. [Enzyme]-S-sulfanylcysteine + Adenylyl-[sulfur-carrier protein] + Reduced acceptor <=> AMP + Thiocarboxy-[sulfur-carrier protein] + [Enzyme]-cysteine + Acceptor (R07461, EC 2.8.1.4). Catalysed by tRNA uracil 4-sulfurtransferase: LPB68_05375.
3) New starting compound: Glycine => Iminoglycine. Glycine + Oxygen <=> Iminoglycine + Hydrogen peroxide (R07463, EC 1.4.3.19). Catalysed by glycine oxidase: LPB68_19270.
4) 1-Deoxy-D-xylulose 5-phosphate + Iminoglycine + Thiocarboxy-[sulfur-carrier protein] => 2-[(2R,5Z)-2-Carboxy-4-methylthiazol-5(2H)-ylidene]ethyl phosphate. 1-Deoxy-D-xylulose 5-phosphate + Iminoglycine + Thiocarboxy-[sulfur-carrier protein] <=> 2-[(2R,5Z)-2-Carboxy-4-methylthiazol-5(2H)-ylidene]ethyl phosphate + Sulfur-carrier protein + 2 H2O (R10247, EC 2.8.1.10). Catalysed by thiazole synthase: LPB68_19280.
5) 2-[(2R,5Z)-2-Carboxy-4-methylthiazol-5(2H)-ylidene]ethyl phosphate <=> 2-(2-Carboxy-4-methylthiazol-5-yl)ethyl phosphate (R09977, EC 5.3.99.10). Catalysed by thiazole tautomerase (transcriptional regulator TenI): LPB68_19265.
6) New starting compound: Aminoimidazole ribotide => 4-Amino-2-methyl-5-(phosphooxymethyl)pyrimidine. Aminoimidazole ribotide + S-Adenosyl-L-methionine <=> 4-Amino-2-methyl-5-(phosphooxymethyl)pyrimidine + 5'-Deoxyadenosine + L-Methionine + Formate + CO (R03472, EC 4.1.99.17). Catalysed by phosphomethylpyrimidine synthase: LPB68_11455.
7) 4-Amino-2-methyl-5-(phosphooxymethyl)pyrimidine => 4-Amino-5-hydroxymethyl-2-methylpyrimidine diphosphate. ATP + 4-Amino-2-methyl-5-(phosphooxymethyl)pyrimidine <=> ADP + 4-Amino-5-hydroxymethyl-2-methylpyrimidine diphosphate (R04509, EC 2.7.4.7). Catalysed by hydroxymethylpyrimidine/phosphomethylpyrimidine kinase: LPB68_17480.
8) 4-Amino-5-hydroxymethyl-2-methylpyrimidine diphosphate + 2-(2-Carboxy-4-methylthiazol-5-yl)ethyl phosphate => Thiamin monophosphate. 4-Amino-5-hydroxymethyl-2-methylpyrimidine diphosphate + 2-(2-Carboxy-4-methylthiazol-5-yl)ethyl phosphate <=> Thiamin monophosphate + Diphosphate + CO2 (R10712, EC 2.5.1.3). Catalysed by thiamine-phosphate pyrophosphorylase: LPB68_17475.
9) Thiamin monophosphate => Thiamin diphosphate. Reaction R00617.

De novo pyrimidine biosynthesis, glutamine (+ PRPP) => UMP (module M00051, partly present):
1) L-Glutamine => Carbamoyl phosphate. 2 ATP + L-Glutamine + HCO3- + H2O <=> 2 ADP + Orthophosphate + L-Glutamate + Carbamoyl phosphate (R00575, EC 6.3.5.5). Catalysed by carbamoyl-phosphate synthase large subunit: LPB68_05085; carbamoyl-phosphate synthase small subunit: LPB68_05090.
2) Carbamoyl phosphate => N-Carbamoyl-L-aspartate. Carbamoyl phosphate + L-Aspartate <=> Orthophosphate + N-Carbamoyl-L-aspartate (R01397, EC 2.1.3.2). Catalysed by aspartate carbamoyltransferase catalytic subunit: LPB68_05100.
3) N-Carbamoyl-L-aspartate => (S)-Dihydroorotate. (S)-Dihydroorotate + H2O <=> N-Carbamoyl-L-aspartate (R01993, EC 3.5.2.3). Catalysed by dihydroorotase: LPB68_05095.
4) (S)-Dihydroorotate => Orotate. (S)-Dihydroorotate + Quinone <=> Orotate + Hydroquinone (R01868, EC 1.3.5.2). Catalysed by dihydroorotate dehydrogenase: LPB68_18575. Alternatively: (S)-Dihydroorotate + NAD+ <=> Orotate + H+ + NADH (R01869, EC 1.3.1.14). Catalysed by dihydroorotate dehydrogenase electron transfer subunit: LPB68_01825; dihydroorotate dehydrogenase (NAD+) catalytic subunit: LPB68_01820.
5) Orotate + 5-Phospho-alpha-D-ribose 1-diphosphate => Orotidine 5'-phosphate. Orotidine 5'-phosphate + Diphosphate <=> Orotate + 5-Phospho-alpha-D-ribose 1-diphosphate (R01870, EC 2.4.2.10). Catalysed by orotate phosphoribosyltransferase: LPB68_05075.
6) Orotidine 5'-phosphate => UMP. Orotidine 5'-phosphate <=> UMP + CO2 (R00965, EC 4.1.1.23). Catalysed by orotidine-5'-phosphate decarboxylase: LPB68_05080.

Pimeloyl-ACP biosynthesis, BioC-BioH pathway, malonyl-ACP => pimeloyl-ACP (module M00572, partly present):
1) Malonyl-[acyl-carrier protein] => Malonyl-[acp] methyl ester. Reaction R09543.
2) Malonyl-[acp] methyl ester => 3-Ketoglutaryl-[acp] methyl ester. Malonyl-[acp] methyl ester + Malonyl-[acyl-carrier protein] <=> 3-Ketoglutaryl-[acp] methyl ester + CO2 + Acyl-carrier protein (R10115, EC 2.3.1.179). Catalysed by 3-oxoacyl-[acyl-carrier-protein] synthase II: LPB68_00645, LPB68_00685, LPB68_19660.
3) 3-Ketoglutaryl-[acp] methyl ester => 3-Hydroxyglutaryl-[acp] methyl ester. 3-Ketoglutaryl-[acp] methyl ester + NADPH + H+ <=> 3-Hydroxyglutaryl-[acp] methyl ester + NADP+ (R10116, EC 1.1.1.100). Catalysed by 3-oxoacyl-[acyl-carrier protein] reductase: LPB68_00690, LPB68_01415, fabG (LPB68_07070), LPB68_19650, LPB68_20170.
4) 3-Hydroxyglutaryl-[acp] methyl ester => Enoylglutaryl-[acp] methyl ester. 3-Hydroxyglutaryl-[acp] methyl ester <=> Enoylglutaryl-[acp] methyl ester + H2O (R10117, EC 4.2.1.59). Catalysed by 3-hydroxyacyl-[acyl-carrier-protein] dehydratase: LPB68_00680, LPB68_14025.
5) Enoylglutaryl-[acp] methyl ester => Glutaryl-[acp] methyl ester. Reaction R10118.
6) Glutaryl-[acp] methyl ester => 3-Ketopimeloyl-[acp] methyl ester. Glutaryl-[acp] methyl ester + Malonyl-[acyl-carrier protein] <=> 3-Ketopimeloyl-[acp] methyl ester + CO2 + Acyl-carrier protein (R10119, EC 2.3.1.179). Catalysed by 3-oxoacyl-[acyl-carrier-protein] synthase II: LPB68_00645, LPB68_00685, LPB68_19660.
7) 3-Ketopimeloyl-[acp] methyl ester => 3-Hydroxypimeloyl-[acp] methyl ester. 3-Ketopimeloyl-[acp] methyl ester + NADPH + H+ <=> 3-Hydroxypimeloyl-[acp] methyl ester + NADP+ (R10120, EC 1.1.1.100). Catalysed by 3-oxoacyl-[acyl-carrier protein] reductase: LPB68_00690, LPB68_01415, fabG, LPB68_19650, LPB68_20170.
8) 3-Hydroxypimeloyl-[acp] methyl ester => Enoylpimeloyl-[acp] methyl ester. 3-Hydroxypimeloyl-[acp] methyl ester <=> Enoylpimeloyl-[acp] methyl ester + H2O (R10121, EC 4.2.1.59). Catalysed by 3-hydroxyacyl-[acyl-carrier-protein] dehydratase: LPB68_00680, LPB68_14025.
9) Enoylpimeloyl-[acp] methyl ester => Pimeloyl-[acyl-carrier protein] methyl ester. Reaction R10122.
10) Pimeloyl-[acyl-carrier protein] methyl ester => Pimeloyl-[acyl-carrier protein]. Reaction R09725.

Menaquinone biosynthesis, futalosine pathway (module M00930, partly present):
1) Chorismate => 3-[(1-Carboxyvinyl)oxy]benzoate. Chorismate <=> 3-[(1-Carboxyvinyl)oxy]benzoate + H2O (R10666, EC 4.2.1.151). Catalysed by chorismate dehydratase: LPB68_03545.
2) 3-[(1-Carboxyvinyl)oxy]benzoate => 6-Amino-6-deoxyfutalosine. S-Adenosyl-L-methionine + 3-[(1-Carboxyvinyl)oxy]benzoate + H2O <=> 6-Amino-6-deoxyfutalosine + L-Methionine + HCO3- (R10667, EC 2.5.1.120). Catalysed by aminodeoxyfutalosine synthase: LPB68_07050.
3) 6-Amino-6-deoxyfutalosine => Futalosine. Reaction R10695.
4) Futalosine => Dehypoxanthine futalosine. Futalosine + H2O <=> Dehypoxanthine futalosine + Hypoxanthine (R08587, EC 3.2.2.26). Catalysed by futalosine hydrolase: LPB68_20820.
5) Dehypoxanthine futalosine => Cyclic dehypoxanthine futalosine. Dehypoxanthine futalosine + S-Adenosyl-L-methionine <=> Cyclic dehypoxanthine futalosine + 5'-Deoxyadenosine + L-Methionine (R08588, EC 1.21.98.1). Catalysed by cyclic dehypoxanthinyl futalosine synthase: LPB68_07430.
6) Cyclic dehypoxanthine futalosine => 1,4-Dihydroxy-6-naphthoate. Cyclic dehypoxanthine futalosine <=> 1,4-Dihydroxy-6-naphthoate + Glycerone (R08589, EC 4.1.99.29). Catalysed by 5,8-dihydroxy-2-naphthoate synthase: LPB68_20815.

Further reactions:
Uroporphyrinogen III => Precorrin 2. 2 S-Adenosyl-L-methionine + Uroporphyrinogen III <=> 2 S-Adenosyl-L-homocysteine + Precorrin 2 (R03194, EC 2.1.1.107). Catalysed by uroporphyrin-III C-methyltransferase: LPB68_09225; uroporphyrinogen III methyltransferase / synthase: LPB68_06640.
1,4-Dihydroxy-2-naphthoate + all-trans-Polyprenyl diphosphate => Demethylmenaquinol. all-trans-Polyprenyl diphosphate + 1,4-Dihydroxy-2-naphthoate <=> Demethylmenaquinol + Diphosphate + CO2 (R10757, EC 2.5.1.74). Catalysed by 1,4-dihydroxy-2-naphthoate polyprenyltransferase: LPB68_08355.
Demethylmenaquinol => Menaquinol. Demethylmenaquinol + S-Adenosyl-L-methionine <=> Menaquinol + S-Adenosyl-L-homocysteine (R09736, EC 2.1.1.163). Catalysed by demethylmenaquinone methyltransferase / 2-methoxy-6-polyprenyl-1,4-benzoquinol methylase: LPB68_03560.
4-Hydroxybenzoate + all-trans-Polyprenyl diphosphate => 4-Hydroxy-3-polyprenylbenzoate. all-trans-Polyprenyl diphosphate + 4-Hydroxybenzoate <=> 4-Hydroxy-3-polyprenylbenzoate + Diphosphate (R05000, EC 2.5.1.39). Catalysed by 4-hydroxybenzoate polyprenyltransferase: LPB68_03555, LPB68_09555.
4-Hydroxy-3-polyprenylbenzoate => 2-Polyprenylphenol. 2-Polyprenylphenol + CO2 <=> 4-Hydroxy-3-polyprenylbenzoate (R04985, EC 4.1.1.98). Catalysed by 4-hydroxy-3-polyprenylbenzoate decarboxylase: LPB68_01335; flavin prenyltransferase: LPB68_03550.
2-Methoxy-6-all-trans-polyprenyl-1,4-benzoquinol => 5-Methoxy-2-methyl-3-(all-trans-polyprenyl)benzene-1,4-diol. S-Adenosyl-L-methionine + 2-Methoxy-6-all-trans-polyprenyl-1,4-benzoquinol <=> S-Adenosyl-L-homocysteine + 5-Methoxy-2-methyl-3-(all-trans-polyprenyl)benzene-1,4-diol (R09737, EC 2.1.1.201). Catalysed by demethylmenaquinone methyltransferase / 2-methoxy-6-polyprenyl-1,4-benzoquinol methylase: LPB68_03560.
D-Fructose 6-phosphate => D-Mannose 6-phosphate. D-Mannose 6-phosphate <=> D-Fructose 6-phosphate (R00772, EC 5.3.1.8). Catalysed by mannose-6-phosphate isomerase: LPB68_07690.
D-Glucose 1-phosphate => UDP-glucose. UTP + D-Glucose 1-phosphate <=> Diphosphate + UDP-glucose (R00289, EC 2.7.7.9). Catalysed by UTP--glucose-1-phosphate uridylyltransferase: LPB68_08815, LPB68_10950, LPB68_14450.
UDP-glucose => UDP-glucuronate. UDP-glucose + H2O + 2 NAD+ <=> UDP-glucuronate + 2 NADH + 2 H+ (R00286, EC 1.1.1.22). Catalysed by UDPglucose 6-dehydrogenase: LPB68_06825, LPB68_08805, LPB68_14245.
2-Oxo-3-hydroxy-4-phosphobutanoate <=> O-Phospho-4-hydroxy-L-threonine. O-Phospho-4-hydroxy-L-threonine + 2-Oxoglutarate <=> 2-Oxo-3-hydroxy-4-phosphobutanoate + L-Glutamate (R05085, EC 2.6.1.52). Catalysed by phosphoserine aminotransferase: LPB68_07365.
Thiamin monophosphate => Thiamine. Thiamin monophosphate + H2O <=> Thiamine + Orthophosphate (R02135, EC 3.1.3.1). Catalysed by alkaline phosphatase: LPB68_20565.
Thiamine => Thiamin diphosphate. ATP + Thiamine <=> AMP + Thiamin diphosphate (R00619, EC 2.7.6.2). Catalysed by thiamine pyrophosphokinase: LPB68_02005.
8-Amino-7-oxononanoate => 7,8-Diaminononanoate. S-Adenosyl-L-methionine + 8-Amino-7-oxononanoate <=> S-Adenosyl-4-methylthio-2-oxobutanoate + 7,8-Diaminononanoate (R03231, EC 2.6.1.62). Catalysed by adenosylmethionine---8-amino-7-oxononanoate aminotransferase: LPB68_00700.
Phosphoenolpyruvate => (2R)-O-Phospho-3-sulfolactate. (2R)-O-Phospho-3-sulfolactate <=> Sulfite + Phosphoenolpyruvate (R07476, EC 4.4.1.19). Catalysed by phosphosulfolactate synthase: LPB68_18080.
3-Aminopropanal => beta-Alanine. 3-Aminopropanal + NAD+ + H2O <=> beta-Alanine + NADH + H+ (R00904, EC 1.2.1.3). Catalysed by aldehyde dehydrogenase (NAD+): LPB68_01350.
Fe-coproporphyrin III => Heme. Fe-coproporphyrin III + 2 S-Adenosyl-L-methionine <=> Heme + 2 CO2 + 2 5'-Deoxyadenosine + 2 L-Methionine (R12002, EC 1.3.98.6). Catalysed by AdoMet-dependent heme synthase: LPB68_06570.
Dihydrolipoylprotein => Enzyme N6-(dihydrolipoyl)lysine. Dihydrolipoylprotein + Lipoyl-carrier protein E2 <=> Glycine cleavage system H + Enzyme N6-(dihydrolipoyl)lysine (R12432, EC 2.3.1.204). Catalysed by lipoyl-[GcvH]:protein N-lipoyltransferase: LPB68_13315.
D-Ribose 5-phosphate + D-Glyceraldehyde 3-phosphate + L-Glutamine => Pyridoxal phosphate. D-Ribose 5-phosphate + D-Glyceraldehyde 3-phosphate + L-Glutamine <=> Pyridoxal phosphate + L-Glutamate + 3 H2O + Orthophosphate (R10089, EC 4.3.3.6). Catalysed by pyridoxal 5'-phosphate synthase pdxS subunit: LPB68_11555; pyridoxal 5'-phosphate synthase pdxT subunit: LPB68_11550.
4-Amino-4-deoxychorismate => 4-Aminobenzoate. 4-Amino-4-deoxychorismate <=> 4-Aminobenzoate + Pyruvate (R05553, EC 4.1.3.38). Catalysed by 4-amino-4-deoxychorismate lyase: LPB68_11620.
Phylloquinone => Phylloquinol. Phylloquinone + NADH + H+ <=> Phylloquinol + NAD+ (R03816, EC 1.6.5.2). Catalysed by NAD(P)H dehydrogenase (quinone): LPB68_07960.
Heme => Heme O. Heme + H2O + trans,trans-Farnesyl diphosphate <=> Heme O + Diphosphate (R07411, EC 2.5.1.141). Catalysed by heme o synthase: LPB68_08905.
Heme O => Heme A. Heme O + H2O + 2 Acceptor <=> Heme A + 2 Reduced acceptor (R07412, EC 1.17.99.9). Catalysed by heme a synthase: LPB68_07095.
GTP => 7,8-Dihydroneopterin 3'-triphosphate. GTP + H2O <=> 7,8-Dihydroneopterin 3'-triphosphate + Formate (R00424, EC 3.5.4.16). Catalysed by GTP cyclohydrolase IA: LPB68_08955.
7,8-Dihydroneopterin 3'-triphosphate => 6-Pyruvoyltetrahydropterin. 7,8-Dihydroneopterin 3'-triphosphate <=> 6-Pyruvoyltetrahydropterin + Triphosphate (R04286, EC 4.2.3.12). Catalysed by 6-pyruvoyltetrahydropterin/6-carboxytetrahydropterin synthase: LPB68_07155.
4-Methyl-5-(2-phosphooxyethyl)thiazole + 4-Amino-5-hydroxymethyl-2-methylpyrimidine diphosphate => Thiamin monophosphate. 4-Amino-5-hydroxymethyl-2-methylpyrimidine diphosphate + 4-Methyl-5-(2-phosphooxyethyl)thiazole <=> Diphosphate + Thiamin monophosphate (R03223, EC 2.5.1.3). Catalysed by thiamine-phosphate pyrophosphorylase: LPB68_17475.
Menaquinone => Menaquinol. Menaquinone + H+ + NADH <=> Menaquinol + NAD+ (R02964, EC 1.6.5.2). Catalysed by NAD(P)H dehydrogenase (quinone): LPB68_07960.
NAD+ => NADP+. ATP + NAD+ <=> ADP + NADP+ (R00104, EC 2.7.1.23). Catalysed by NAD+ kinase: LPB68_15915.
Dihydrofolate <=> Folate. Dihydrofolate + NAD+ <=> Folate + NADH + H+ (R02235, EC 1.5.1.3). Catalysed by dihydrofolate reductase: LPB68_01965.
Folate => Tetrahydrofolate. Tetrahydrofolate + 2 NAD+ <=> Folate + 2 NADH + 2 H+ (R00937, EC 1.5.1.3). Catalysed by dihydrofolate reductase: LPB68_01965.
Tetrahydrofolate <=> THF-L-glutamate. ATP + Tetrahydrofolate + L-Glutamate <=> ADP + Orthophosphate + THF-L-glutamate (R00942, EC 6.3.2.17). Catalysed by dihydrofolate synthase / folylpolyglutamate synthase: LPB68_06610.
Folate => Tetrahydrofolate. Tetrahydrofolate + 2 NADP+ <=> Folate + 2 NADPH + 2 H+ (R00940, EC 1.5.1.3). Catalysed by dihydrofolate reductase: LPB68_01965.
Dihydrofolate <=> Folate. Dihydrofolate + NADP+ <=> Folate + NADPH + H+ (R02236, EC 1.5.1.3). Catalysed by dihydrofolate reductase: LPB68_01965.
4-Amino-5-hydroxymethyl-2-methylpyrimidine => 4-Amino-2-methyl-5-(phosphooxymethyl)pyrimidine. ATP + 4-Amino-5-hydroxymethyl-2-methylpyrimidine <=> ADP + 4-Amino-2-methyl-5-(phosphooxymethyl)pyrimidine (R03471, EC 2.7.1.49). Catalysed by hydroxymethylpyrimidine/phosphomethylpyrimidine kinase: LPB68_17480.
5-(2-Hydroxyethyl)-4-methylthiazole => 4-Methyl-5-(2-phosphooxyethyl)thiazole. ATP + 5-(2-Hydroxyethyl)-4-methylthiazole <=> ADP + 4-Methyl-5-(2-phosphooxyethyl)thiazole (R04448, EC 2.7.1.50). Catalysed by hydroxyethylthiazole kinase: LPB68_17485.
Enzyme N6-(dihydrolipoyl)lysine <=> Enzyme N6-(lipoyl)lysine. Enzyme N6-(dihydrolipoyl)lysine + NAD+ <=> Enzyme N6-(lipoyl)lysine + NADH + H+ (R07618, EC 1.8.1.4). Catalysed by dihydrolipoyl dehydrogenase: LPB68_01975, LPB68_03930.
Pyridoxal <=> Pyridoxal phosphate. ATP + Pyridoxal <=> ADP + Pyridoxal phosphate (R00174, EC 2.7.1.35). Catalysed by pyridoxine kinase: LPB68_18870.
L-Methionine => S-Adenosyl-L-methionine. Orthophosphate + Diphosphate + S-Adenosyl-L-methionine <=> ATP + L-Methionine + H2O (R00177, EC 2.5.1.6). Catalysed by S-adenosylmethionine synthetase: LPB68_14080.
Nicotinate => Nicotinate D-ribonucleotide. Nicotinate D-ribonucleotide + Diphosphate + ADP + Orthophosphate <=> Nicotinate + 5-Phospho-alpha-D-ribose 1-diphosphate + ATP + H2O + H+ (R01724, EC 6.3.4.21). Catalysed by nicotinate phosphoribosyltransferase: LPB68_20275.
Cob(I)alamin => Cobamide coenzyme. ATP + Cob(I)alamin <=> Triphosphate + Cobamide coenzyme (R01492, EC 2.5.1.17). Catalysed by cob(I)alamin adenosyltransferase: LPB68_07485.
Pyridoxine <=> Pyridoxine phosphate. ATP + Pyridoxine <=> ADP + Pyridoxine phosphate (R01909, EC 2.7.1.35). Catalysed by pyridoxine kinase: LPB68_18870.
L-Cysteine => [Enzyme]-S-sulfanylcysteine. [Enzyme]-cysteine + L-Cysteine <=> [Enzyme]-S-sulfanylcysteine + L-Alanine (R07460, EC 2.8.1.7). Catalysed by cysteine desulfurase: LPB68_05380, LPB68_06230.
Octanoic acid => [Lipoyl-carrier protein E2]-N6-octanoyl-L-lysine. ATP + Octanoic acid + Lipoyl-carrier protein E2 <=> [Lipoyl-carrier protein E2]-N6-octanoyl-L-lysine + AMP + Diphosphate (R12429, EC 6.3.1.20). Catalysed by lipoate---protein ligase: LPB68_07855.
7,8-Dihydrobiopterin => Tetrahydrobiopterin. Tetrahydrobiopterin + NADP+ <=> 7,8-Dihydrobiopterin + NADPH + H+ (R11765, EC 1.5.1.3). Catalysed by dihydrofolate reductase: LPB68_01965.
THF-polyglutamate <=> THF-polyglutamate. ATP + THF-polyglutamate(n) + L-Glutamate <=> ADP + Orthophosphate + THF-polyglutamate(n+1) (R04241, EC 6.3.2.17). Catalysed by dihydrofolate synthase / folylpolyglutamate synthase: LPB68_06610.

Modules complete in this genome:
Riboflavin biosynthesis, plants and bacteria, GTP => riboflavin/FMN/FAD (M00125)
Tetrahydrofolate biosynthesis, GTP => THF (M00126)
Adenine ribonucleotide biosynthesis, IMP => ADP,ATP (M00049)
Pyrimidine ribonucleotide biosynthesis, UMP => UDP/UTP,CDP/CTP (M00052)
C1-unit interconversion, prokaryotes (M00140)
NAD biosynthesis, aspartate => quinolinate => NAD (M00115)
Pantothenate biosynthesis, valine/L-aspartate => pantothenate (M00119)
Coenzyme A biosynthesis, pantothenate => CoA (M00120)
Cobalamin biosynthesis, cobyrinate a,c-diamide => cobalamin (M00122)
Lipoic acid biosynthesis, plants and bacteria, octanoyl-ACP => dihydrolipoyl-E2/H (M00881)
Molybdenum cofactor biosynthesis, GTP => molybdenum cofactor (M00880)
Heme biosynthesis, bacteria, glutamyl-tRNA => coproporphyrin III => heme (M00926)
Pyridoxal phosphate biosynthesis, R5P + glyceraldehyde-3P + glutamine => pyridoxal-P (M00916)
